BiGGr 562_46721: Reactions with no subsystem (part 4 of 4)
Organism: Escherichia coli (genome 562.46721)
579 reactions and 254 genes.

reaction | equation | compartment | EC | gene rule | PMID
__Ecoli_panGEMs__PLIPA2A181pp: Phospholipase A2 (phosphatidate, n-C18:1) (periplasm) | H2O + 1,2-dioctadec-11-enoyl-sn-glycerol 3-phosphate -> 1-octadec-11-enoyl-sn-glycerol 3-phosphate + hydron + oleate | periplasm | - | FLICKFKO_05275 | -
__Ecoli_panGEMs__LPLIPAL1A181pp: Lysophospholipase L1 (2-acylglycerophosphotidate, n-C18:1) (periplasm) | 1-octadec-11-enoyl-sn-glycerol 3-phosphate + H2O -> sn-glycerol 3-phosphate(2-) + hydron + oleate | periplasm | - | FLICKFKO_04029 | -
__Ecoli_panGEMs__PAPA181pp: Phosphatidate phosphatase (periplasmic, n-C18:1) | H2O + 1,2-dioctadec-11-enoyl-sn-glycerol 3-phosphate -> 1,2-di-[(11Z)-octadecenoyl]glycerol + phosphate | periplasm | - | FLICKFKO_02882 | -
__Ecoli_panGEMs__PLIPA1G181pp: Phospholipase A1 (phosphatidylglycerol, n-C18:1) (periplasm) | H2O + Phosphatidylglycerol (dioctadec-11-enoyl, n-C18:1) -> 2-Acyl-sn-glycero-3-phosphoglycerol (n-C18:1) + hydron + oleate | periplasm | - | FLICKFKO_05275 | -
__Ecoli_panGEMs__PLIPA2G181pp: Phospholipase A2 (phosphatidylglycerol, n-C18:1) (periplasm) | H2O + Phosphatidylglycerol (dioctadec-11-enoyl, n-C18:1) -> 1-Acyl-sn-glycero-3-phosphoglycerol (n-C18:1) + hydron + oleate | periplasm | - | FLICKFKO_05275 | -
__Ecoli_panGEMs__LPLIPAL1G181pp: Lysophospholipase L1 (2-acylglycerophosphoglycerol, n-C18:1) (periplasm) | 1-Acyl-sn-glycero-3-phosphoglycerol (n-C18:1) + H2O -> sn-glycero-3-phosphoglycerol(1-) + hydron + oleate | periplasm | - | FLICKFKO_04029 | -
__Ecoli_panGEMs__CLPNS120pp: Cardiolipin synthase (periplasmic, n-C12:0) | 2 Phosphatidylglycerol (didodecanoyl, n-C12:0) <-> Cardiolipin (tetradodecanoyl, n-C12:0) + glycerol | periplasm | - | FLICKFKO_03709 or FLICKFKO_02973 | -
__Ecoli_panGEMs__CLPNH120pp: Cardiolipin hydrolase (periplasm, n-C12:0) | Cardiolipin (tetradodecanoyl, n-C12:0) + H2O -> hydron + 1,2-didodecanoyl-sn-glycerol 3-phosphate + Phosphatidylglycerol (didodecanoyl, n-C12:0) | periplasm | - | - | -
__Ecoli_panGEMs__PAPA120pp: Phosphatidate phosphatase (periplasmic, n-C12:0) | H2O + 1,2-didodecanoyl-sn-glycerol 3-phosphate -> 1,2-dilauroyl-sn-glycerol + phosphate | periplasm | - | FLICKFKO_02882 | -
__Ecoli_panGEMs__PLIPA2A120pp: Phospholipase A2 (phosphatidate, n-C12:0) (periplasm) | H2O + 1,2-didodecanoyl-sn-glycerol 3-phosphate -> 1-lauroyl-sn-glycerol 3-phosphate(2-) + dodecanoate + hydron | periplasm | - | FLICKFKO_05275 | -
__Ecoli_panGEMs__PLIPA1A120pp: Phospholipase A1 (phosphatidate, n-C12:0) (periplasm) | H2O + 1,2-didodecanoyl-sn-glycerol 3-phosphate -> 2-dodecanoyl-sn-glycerol 3-phosphate + dodecanoate | periplasm | - | FLICKFKO_05275 | -
__Ecoli_panGEMs__PLIPA1G120pp: Phospholipase A1 (phosphatidylglycerol, n-C12:0) (periplasm) | H2O + Phosphatidylglycerol (didodecanoyl, n-C12:0) -> 2-Acyl-sn-glycero-3-phosphoglycerol (n-C12:0) + dodecanoate + hydron | periplasm | - | FLICKFKO_05275 | -
__Ecoli_panGEMs__PLIPA2G120pp: Phospholipase A2 (phosphatidylglycerol, n-C12:0) (periplasm) | H2O + Phosphatidylglycerol (didodecanoyl, n-C12:0) -> 1-Acyl-sn-glycero-3-phosphoglycerol (n-C12:0) + dodecanoate + hydron | periplasm | - | FLICKFKO_05275 | -
__Ecoli_panGEMs__LPLIPAL1G120pp: Lysophospholipase L1 (2-acylglycerophosphoglycerol, n-C12:0) (periplasm) | 1-Acyl-sn-glycero-3-phosphoglycerol (n-C12:0) + H2O -> dodecanoate + sn-glycero-3-phosphoglycerol(1-) + hydron | periplasm | - | FLICKFKO_04029 | -
__Ecoli_panGEMs__CLPNS160pp: Cardiolipin synthase (periplasmic, n-C16:0) | 2 Phosphatidylglycerol (dihexadecanoyl, n-C16:0) <-> Cardiolipin (tetrahexadecanoyl, n-C16:0) + glycerol | periplasm | - | FLICKFKO_03709 or FLICKFKO_02973 | -
__Ecoli_panGEMs__CLPNH160pp: Cardiolipin hydrolase (periplasm, n-C16:0) | Cardiolipin (tetrahexadecanoyl, n-C16:0) + H2O -> hydron + 1,2-dihexadecanoyl-sn-glycerol-3-phosphate(2-) + Phosphatidylglycerol (dihexadecanoyl, n-C16:0) | periplasm | - | - | -
__Ecoli_panGEMs__ALPATG160pp: Apolipoprotein N-acyltransferase (phosphatidylglycerol, periplasm) | Applipoprotein + Phosphatidylglycerol (dihexadecanoyl, n-C16:0) -> 2-Acyl-sn-glycero-3-phosphoglycerol (n-C16:0) + Lipoprotein | periplasm | - | FLICKFKO_02403 and FLICKFKO_03887 | -
__Ecoli_panGEMs__PLIPA2G160pp: Phospholipase A2 (phosphatidylglycerol, n-C16:0) (periplasm) | H2O + Phosphatidylglycerol (dihexadecanoyl, n-C16:0) -> 1-hexadecanoyl-sn-glycero-3-phospho-(1'-sn-glycerol)(1-) + hydron + hexadecanoate | periplasm | - | FLICKFKO_05275 | -
__Ecoli_panGEMs__PLIPA1G160pp: Phospholipase A1 (phosphatidylglycerol, n-C16:0) (periplasm) | H2O + Phosphatidylglycerol (dihexadecanoyl, n-C16:0) -> 2-Acyl-sn-glycero-3-phosphoglycerol (n-C16:0) + hydron + hexadecanoate | periplasm | - | FLICKFKO_05275 | -
__Ecoli_panGEMs__PLIPA1A160pp: Phospholipase A1 (phosphatidate, n-C16:0) (periplasm) | H2O + 1,2-dihexadecanoyl-sn-glycerol-3-phosphate(2-) -> 2-hexadecanoyl-sn-glycerol 3-phosphate + hexadecanoate | periplasm | - | FLICKFKO_05275 | -
__Ecoli_panGEMs__CLPNS161pp: Cardiolipin synthase (periplasmic, n-C16:1) | 2 Phosphatidylglycerol (dihexadec-9-enoyl, n-C16:1) <-> Cardiolipin (tetrahexadec-9-enoyl, n-C16:1) + glycerol | periplasm | - | FLICKFKO_02973 or FLICKFKO_03709 | -
__Ecoli_panGEMs__CLPNH161pp: Cardiolipin hydrolase (periplasm, n-C16:1) | Cardiolipin (tetrahexadec-9-enoyl, n-C16:1) + H2O -> hydron + 1,2-dihexadec-9-enoyl-sn-glycerol 3-phosphate + Phosphatidylglycerol (dihexadec-9-enoyl, n-C16:1) | periplasm | - | - | -
__Ecoli_panGEMs__PAPA161pp: Phosphatidate phosphatase (periplasmic, n-C16:1) | H2O + 1,2-dihexadec-9-enoyl-sn-glycerol 3-phosphate -> 1,2-di-palmitoleoyl-2-sn-glycerol + phosphate | periplasm | - | FLICKFKO_02882 | -
__Ecoli_panGEMs__PLIPA2A161pp: Phospholipase A2 (phosphatidate, n-C16:1) (periplasm) | H2O + 1,2-dihexadec-9-enoyl-sn-glycerol 3-phosphate -> 1-hexadec-9-enoyl-sn-glycerol 3-phosphate + hydron + palmitoleate | periplasm | - | FLICKFKO_05275 | -
__Ecoli_panGEMs__LPLIPAL1A161pp: Lysophospholipase L1 (2-acylglycerophosphotidate, n-C16:1) (periplasm) | 1-hexadec-9-enoyl-sn-glycerol 3-phosphate + H2O -> sn-glycerol 3-phosphate(2-) + hydron + palmitoleate | periplasm | - | FLICKFKO_04029 | -
__Ecoli_panGEMs__PLIPA1A161pp: Phospholipase A1 (phosphatidate, n-C16:1) (periplasm) | H2O + 1,2-dihexadec-9-enoyl-sn-glycerol 3-phosphate -> 2-hexadec-9-enoyl-sn-glycerol 3-phosphate + palmitoleate | periplasm | - | FLICKFKO_05275 | -
__Ecoli_panGEMs__PLIPA1G161pp: Phospholipase A1 (phosphatidylglycerol, n-C16:1) (periplasm) | H2O + Phosphatidylglycerol (dihexadec-9-enoyl, n-C16:1) -> 2-Acyl-sn-glycero-3-phosphoglycerol (n-C16:1) + hydron + palmitoleate | periplasm | - | FLICKFKO_05275 | -
__Ecoli_panGEMs__PLIPA2G161pp: Phospholipase A2 (phosphatidylglycerol, n-C16:1) (periplasm) | H2O + Phosphatidylglycerol (dihexadec-9-enoyl, n-C16:1) -> 1-Acyl-sn-glycero-3-phosphoglycerol (n-C16:1) + hydron + palmitoleate | periplasm | - | FLICKFKO_05275 | -
__Ecoli_panGEMs__LPLIPAL1G161pp: Lysophospholipase L1 (2-acylglycerophosphoglycerol, n-C16:1) (periplasm) | 1-Acyl-sn-glycero-3-phosphoglycerol (n-C16:1) + H2O -> sn-glycero-3-phosphoglycerol(1-) + hydron + palmitoleate | periplasm | - | FLICKFKO_04029 | -
__Ecoli_panGEMs__CLPNS141pp: Cardiolipin synthase (periplasmic, n-C14:1) | 2 Phosphatidylglycerol (ditetradec-7-enoyl, n-C14:1) <-> Cardiolipin (tetratetradec-7-enoyl, n-C14:1) + glycerol | periplasm | - | FLICKFKO_02973 or FLICKFKO_03709 | -
__Ecoli_panGEMs__CLPNH141pp: Cardiolipin hydrolase (periplasm, n-C14:1) | Cardiolipin (tetratetradec-7-enoyl, n-C14:1) + H2O -> hydron + 1,2-ditetradec-7-enoyl-sn-glycerol 3-phosphate + Phosphatidylglycerol (ditetradec-7-enoyl, n-C14:1) | periplasm | - | - | -
__Ecoli_panGEMs__PAPA141pp: Phosphatidate phosphatase (periplasmic, n-C14:1) | H2O + 1,2-ditetradec-7-enoyl-sn-glycerol 3-phosphate -> 1,2-di-(7Z-tetradecenoyl)-sn-glycerol + phosphate | periplasm | - | FLICKFKO_02882 | -
__Ecoli_panGEMs__PLIPA2A141pp: Phospholipase A2 (phosphatidate, n-C14:1) (periplasm) | H2O + 1,2-ditetradec-7-enoyl-sn-glycerol 3-phosphate -> 1-tetradec-7-enoyl-sn-glycerol 3-phosphate + hydron + myristoleate | periplasm | - | FLICKFKO_05275 | -
__Ecoli_panGEMs__LPLIPAL1A141pp: Lysophospholipase L1 (2-acylglycerophosphotidate, n-C14:1) (periplasm) | 1-tetradec-7-enoyl-sn-glycerol 3-phosphate + H2O -> sn-glycerol 3-phosphate(2-) + hydron + myristoleate | periplasm | - | FLICKFKO_04029 | -
__Ecoli_panGEMs__PLIPA1A141pp: Phospholipase A1 (phosphatidate, n-C14:1) (periplasm) | H2O + 1,2-ditetradec-7-enoyl-sn-glycerol 3-phosphate -> 2-tetradec-7-enoyl-sn-glycerol 3-phosphate + myristoleate | periplasm | - | FLICKFKO_05275 | -
__Ecoli_panGEMs__PLIPA1G141pp: Phospholipase A1 (phosphatidylglycerol, n-C14:1) (periplasm) | H2O + Phosphatidylglycerol (ditetradec-7-enoyl, n-C14:1) -> 2-Acyl-sn-glycero-3-phosphoglycerol (n-C14:1) + hydron + myristoleate | periplasm | - | FLICKFKO_05275 | -
__Ecoli_panGEMs__PLIPA2G141pp: Phospholipase A2 (phosphatidylglycerol, n-C14:1) (periplasm) | H2O + Phosphatidylglycerol (ditetradec-7-enoyl, n-C14:1) -> 1-Acyl-sn-glycero-3-phosphoglycerol (n-C14:1) + hydron + myristoleate | periplasm | - | FLICKFKO_05275 | -
__Ecoli_panGEMs__LPLIPAL1G141pp: Lysophospholipase L1 (2-acylglycerophosphoglycerol, n-C14:1) (periplasm) | 1-Acyl-sn-glycero-3-phosphoglycerol (n-C14:1) + H2O -> sn-glycero-3-phosphoglycerol(1-) + hydron + myristoleate | periplasm | - | FLICKFKO_04029 | -
__Ecoli_panGEMs__PGPP141pp: Phosphatidylglycerol phosphate phosphatase (periplasm, n-C14:1) | H2O + Phosphatidylglycerophosphate (ditetradec-7-enoyl, n-C14:1) -> Phosphatidylglycerol (ditetradec-7-enoyl, n-C14:1) + phosphate | periplasm | - | FLICKFKO_04116 or FLICKFKO_02882 | -
__Ecoli_panGEMs__PGPP160pp: Phosphatidylglycerol phosphate phosphatase (periplasm, n-C16:0) | H2O + Phosphatidylglycerophosphate (dihexadecanoyl, n-C16:0) -> Phosphatidylglycerol (dihexadecanoyl, n-C16:0) + phosphate | periplasm | - | FLICKFKO_04116 or FLICKFKO_02882 | -
__Ecoli_panGEMs__PGPP180pp: Phosphatidylglycerol phosphate phosphatase (periplasm, n-C18:0) | H2O + Phosphatidylglycerophosphate (dioctadecanoyl, n-C18:0) -> Phosphatidylglycerol (dioctadecanoyl, n-C18:0) + phosphate | periplasm | - | FLICKFKO_04116 or FLICKFKO_02882 | -
__Ecoli_panGEMs__LPLIPAL2A141: Lysophospholipase L2 (2-acylglycerophosphotidate, n-C14:1) | 2-tetradec-7-enoyl-sn-glycerol 3-phosphate + H2O -> sn-glycerol 3-phosphate(2-) + 2 hydron + myristoleate | cytosol | - | FLICKFKO_05271 | -
__Ecoli_panGEMs__PGSA160: Phosphatidylglycerol synthase (n-C16:0) | CDP-dipalmitoyl-sn-glycerol(2-) + sn-glycerol 3-phosphate(2-) -> cytidine 5'-monophosphate(2-) + hydron + Phosphatidylglycerophosphate (dihexadecanoyl, n-C16:0) | cytosol | - | FLICKFKO_02134 | -
__Ecoli_panGEMs__PGPP160: Phosphatidylglycerol phosphate phosphatase (n-C16:0) | H2O + Phosphatidylglycerophosphate (dihexadecanoyl, n-C16:0) -> Phosphatidylglycerol (dihexadecanoyl, n-C16:0) + phosphate | cytosol | - | FLICKFKO_04116 or FLICKFKO_02882 | -
__Ecoli_panGEMs__MCTP1App: Murein crosslinking transpeptidase 1A:(A2pm->D-ala) (periplasm) | Two linked disacharide pentapeptide murein units (uncrosslinked, middle of chain) -> D-alanine + Two disacharide linked murein units, pentapeptide crosslinked tetrapeptide (A2pm->D-ala) (middle of chain) | periplasm | - | (FLICKFKO_03910 and FLICKFKO_04584 and FLICKFKO_00443) or (FLICKFKO_03910 and FLICKFKO_04584 and FLICKFKO_04467) | -
__Ecoli_panGEMs__MDDCP1pp: Murein D,D-carboxypeptidase (murein5px4p) (periplasm) | H2O + Two disacharide linked murein units, pentapeptide crosslinked tetrapeptide (A2pm->D-ala) (middle of chain) -> D-alanine + Two disacharide linked murein units, tetrapeptide corsslinked tetrapeptide (A2pm->D-ala) (middle of chain) | periplasm | - | FLICKFKO_03913 or FLICKFKO_00632 or FLICKFKO_03655 or FLICKFKO_01976 or FLICKFKO_04162 or FLICKFKO_01409 | -
__Ecoli_panGEMs__MDDEP1pp: Murein D,D-endopeptidase (murein4px4p) (periplasm) | H2O + Two disacharide linked murein units, tetrapeptide corsslinked tetrapeptide (A2pm->D-ala) (middle of chain) -> Two linked disacharide tetrapeptide murein units (uncrosslinked, middle of chain) | periplasm | - | FLICKFKO_00632 or FLICKFKO_01504 or FLICKFKO_01698 or FLICKFKO_02426 or FLICKFKO_02217 or FLICKFKO_01651 or FLICKFKO_04162 | -
__Ecoli_panGEMs__MLTGY1pp: Murein lytic transglycosylase (murein4p4p) (periplasm) | Two linked disacharide tetrapeptide murein units (uncrosslinked, middle of chain) -> 2 N-Acetyl-D-glucosamine(anhydrous)N-Acetylmuramyl-tetrapeptide | periplasm | - | FLICKFKO_00847 or FLICKFKO_04678 or FLICKFKO_01020 or FLICKFKO_01138 or FLICKFKO_03024 or FLICKFKO_01279 or FLICKFKO_04405 or FLICKFKO_03223 | -
__Ecoli_panGEMs__AGM4PApp: N-Acetyl-D-glucosamine(anhydrous)N-Acetylmuramyl-tetrapeptide amidase (periplasm) | N-Acetyl-D-glucosamine(anhydrous)N-Acetylmuramyl-tetrapeptide + H2O -> L-alanine-D-glutamate-meso-2,6-diaminoheptanedioate-D-alanine + N-Acetyl-D-glucosamine(anhydrous)N-Acetylmuramic acid | periplasm | - | FLICKFKO_01016 or FLICKFKO_04887 or FLICKFKO_01404 or FLICKFKO_03622 | -
__Ecoli_panGEMs__4PCPpp: Tetrapeptide L,D-carboxypeptidase (periplasm) | L-alanine-D-glutamate-meso-2,6-diaminoheptanedioate-D-alanine + H2O -> L-alanine-D-glutamate-meso-2,6-diaminoheptanedioate + D-alanine | periplasm | - | FLICKFKO_01651 | -
__Ecoli_panGEMs__AGM4PCPpp: N-Acetyl-D-glucosamine(anhydrous)N-Acetylmuramyl-tetrapeptide L,D-carboxypeptidase (periplasmic) | N-Acetyl-D-glucosamine(anhydrous)N-Acetylmuramyl-tetrapeptide + H2O -> D-alanine + N-Acetyl-D-glucosamine(anhydrous)N-Acetylmuramyl-tripeptide | periplasm | - | FLICKFKO_01651 | -
__Ecoli_panGEMs__AGM3PApp: N-Acetyl-D-glucosamine(anhydrous)N-Acetylmuramyl-tripeptide amidase (periplasm) | N-Acetyl-D-glucosamine(anhydrous)N-Acetylmuramyl-tripeptide + H2O -> L-alanine-D-glutamate-meso-2,6-diaminoheptanedioate + N-Acetyl-D-glucosamine(anhydrous)N-Acetylmuramic acid | periplasm | - | FLICKFKO_04887 or FLICKFKO_01404 or FLICKFKO_01016 or FLICKFKO_03622 | -
__Ecoli_panGEMs__MLDCP1Bpp: Murein L,D-carboxypeptidase (murein4p4p) (periplasm) | H2O + Two linked disacharide tetrapeptide murein units (uncrosslinked, middle of chain) -> D-alanine + Two linked disacharide tetrapeptide and tripeptide murein units (uncrosslinked, middle of chain) | periplasm | - | FLICKFKO_03566 or FLICKFKO_02002 or FLICKFKO_03207 or FLICKFKO_02402 or FLICKFKO_03679 | -
__Ecoli_panGEMs__MLDCP2Bpp: Murein L,D-carboxypeptidase (murein4p3p) (periplasm) | H2O + Two linked disacharide tetrapeptide and tripeptide murein units (uncrosslinked, middle of chain) -> D-alanine + Two linked disacharide tripeptide murein units (uncrosslinked, middle of chain) | periplasm | - | FLICKFKO_03207 or FLICKFKO_03679 or FLICKFKO_02002 or FLICKFKO_02402 or FLICKFKO_03566 | -
__Ecoli_panGEMs__MLTGY3pp: Murein lytic transglycosylase (murein3p3p) (periplasm) | Two linked disacharide tripeptide murein units (uncrosslinked, middle of chain) -> 2 N-Acetyl-D-glucosamine(anhydrous)N-Acetylmuramyl-tripeptide | periplasm | - | FLICKFKO_04678 or FLICKFKO_01020 or FLICKFKO_01138 or FLICKFKO_03024 or FLICKFKO_00847 or FLICKFKO_01279 or FLICKFKO_04405 or FLICKFKO_03223 | -
__Ecoli_panGEMs__MLTGY2pp: Murein lytic transglycosylase (murein4p3p) (periplasm) | Two linked disacharide tetrapeptide and tripeptide murein units (uncrosslinked, middle of chain) -> N-Acetyl-D-glucosamine(anhydrous)N-Acetylmuramyl-tripeptide + N-Acetyl-D-glucosamine(anhydrous)N-Acetylmuramyl-tetrapeptide | periplasm | - | FLICKFKO_00847 or FLICKFKO_04678 or FLICKFKO_01020 or FLICKFKO_01138 or FLICKFKO_03024 or FLICKFKO_01279 or FLICKFKO_04405 or FLICKFKO_03223 | -
__Ecoli_panGEMs__MLDCP1App: Murein L,D-carboxypeptidase (murein5px4p) (periplasm) | H2O + Two disacharide linked murein units, pentapeptide crosslinked tetrapeptide (A2pm->D-ala) (middle of chain) -> D-alanyl-D-alanine zwitterion + Two disacharide linked murein units, tripeptide crosslinked tetrapeptide (A2pm->D-ala) (middle of chain) | periplasm | - | FLICKFKO_03566 or FLICKFKO_02002 or FLICKFKO_03207 or FLICKFKO_02402 or FLICKFKO_03679 | -
__Ecoli_panGEMs__MDDEP2pp: Murein D,D-endopeptidase (murein3px4p) (periplasm) | H2O + Two disacharide linked murein units, tripeptide crosslinked tetrapeptide (A2pm->D-ala) (middle of chain) -> Two linked disacharide tetrapeptide and tripeptide murein units (uncrosslinked, middle of chain) | periplasm | - | FLICKFKO_00632 or FLICKFKO_01504 or FLICKFKO_01698 or FLICKFKO_02426 or FLICKFKO_02217 or FLICKFKO_01651 or FLICKFKO_04162 | -
__Ecoli_panGEMs__MDDEP3pp: Murein D,D-endopeptidase (murein5px4p) (periplasm) | H2O + Two disacharide linked murein units, pentapeptide crosslinked tetrapeptide (A2pm->D-ala) (middle of chain) -> Two linked disacharide pentapeptide and tetrapeptide murein units (uncrosslinked, middle of chain) | periplasm | - | FLICKFKO_00632 or FLICKFKO_01504 or FLICKFKO_01698 or FLICKFKO_01651 or FLICKFKO_04162 or FLICKFKO_02426 or FLICKFKO_02217 | -
__Ecoli_panGEMs__MDDCP4pp: Murein D,D-carboxypeptidase (murein5p4p) (periplasm) | H2O + Two linked disacharide pentapeptide and tetrapeptide murein units (uncrosslinked, middle of chain) -> D-alanine + Two linked disacharide tetrapeptide murein units (uncrosslinked, middle of chain) | periplasm | - | FLICKFKO_03913 or FLICKFKO_00632 or FLICKFKO_03655 or FLICKFKO_01976 or FLICKFKO_01409 or FLICKFKO_04162 | -
__Ecoli_panGEMs__MCTP2App: Murein crosslinking transpeptidase 1A:(A2pm->D-ala) (periplasm) | Three linked disacharide pentapeptide murein units (uncrosslinked, middle of chain) -> 2 D-alanine + Three disacharide linked murein units (pentapeptide crosslinked tetrapeptide (A2pm->D-ala) tetrapeptide corsslinked tetrapeptide (A2pm->D-ala)) (middle of chain) | periplasm | - | (FLICKFKO_03910 and FLICKFKO_04584 and FLICKFKO_00443) or (FLICKFKO_03910 and FLICKFKO_04584 and FLICKFKO_04467) | -
__Ecoli_panGEMs__MDDCP2pp: Murein D,D-carboxypeptidase (murein5px4px4p) (periplasm) | H2O + Three disacharide linked murein units (pentapeptide crosslinked tetrapeptide (A2pm->D-ala) tetrapeptide corsslinked tetrapeptide (A2pm->D-ala)) (middle of chain) -> D-alanine + Three disacharide linked murein units (tetrapeptide crosslinked tetrapeptide (A2pm->D-ala) & tetrapeptide corsslinked tetrapeptide (A2pm->D-ala)) (middle of chain) | periplasm | - | FLICKFKO_03913 or FLICKFKO_00632 or FLICKFKO_03655 or FLICKFKO_01976 or FLICKFKO_01409 or FLICKFKO_04162 | -
__Ecoli_panGEMs__MDDEP4pp: Murein D,D-endopeptidase (murein4px4px4p) (periplasm) | H2O + Three disacharide linked murein units (tetrapeptide crosslinked tetrapeptide (A2pm->D-ala) & tetrapeptide corsslinked tetrapeptide (A2pm->D-ala)) (middle of chain) -> Three disacharide linked murein units (tetrapeptide crosslinked tetrapeptide (A2pm->D-ala), one uncrosslinked tetrapaptide) (middle of chain) | periplasm | - | FLICKFKO_00632 or FLICKFKO_01504 or FLICKFKO_01698 or FLICKFKO_04162 or FLICKFKO_01651 or FLICKFKO_02426 or FLICKFKO_02217 | -
__Ecoli_panGEMs__MLTGY4pp: Murein lytic transglycosylase (murein4px4p4p) (periplasm) | Three disacharide linked murein units (tetrapeptide crosslinked tetrapeptide (A2pm->D-ala), one uncrosslinked tetrapaptide) (middle of chain) -> N-Acetyl-D-glucosamine(anhydrous)N-Acetylmuramyl-tetrapeptide + Two disacharide linked murein units, tetrapeptide corsslinked tetrapeptide (A2pm->D-ala) (middle of chain) | periplasm | - | FLICKFKO_04678 or FLICKFKO_01020 or FLICKFKO_01138 or FLICKFKO_03024 or FLICKFKO_00847 or FLICKFKO_01279 or FLICKFKO_04405 or FLICKFKO_03223 | -
__Ecoli_panGEMs__MCTP1Bpp: Murein crosslinking transpeptidase 1B:(A2pm->A2pm) (periplasm) | Two linked disacharide pentapeptide murein units (uncrosslinked, middle of chain) -> D-alanyl-D-alanine zwitterion + Two disacharide linked murein units, pentapeptide corsslinked tripeptide (A2pm->A2pm) (middle of chain) | periplasm | - | FLICKFKO_02402 or FLICKFKO_03566 | -
__Ecoli_panGEMs__MLDCP3App: Murein L,D-carboxypeptidase (murein5px3p) (periplasm) | H2O + Two disacharide linked murein units, pentapeptide corsslinked tripeptide (A2pm->A2pm) (middle of chain) -> D-alanyl-D-alanine zwitterion + Two disacharide linked murein units, tripeptide crosslinked tripeptide (A2pm->A2pm) (middle of chain) | periplasm | - | FLICKFKO_03566 or FLICKFKO_02002 or FLICKFKO_03207 or FLICKFKO_02402 or FLICKFKO_03679 | -
__Ecoli_panGEMs__MLDEP1pp: Murein L,D-endopeptidase (murein3px3p) (periplasm) | H2O + Two disacharide linked murein units, tripeptide crosslinked tripeptide (A2pm->A2pm) (middle of chain) -> Two linked disacharide tripeptide murein units (uncrosslinked, middle of chain) | periplasm | - | FLICKFKO_01504 | -
__Ecoli_panGEMs__MLDEP2pp: Murein L,D-endopeptidase (murein5px3p) (periplasm) | H2O + Two disacharide linked murein units, pentapeptide corsslinked tripeptide (A2pm->A2pm) (middle of chain) -> Two linked disacharide pentapeptide and tripeptide murein units (uncrosslinked, middle of chain) | periplasm | - | FLICKFKO_01504 | -
__Ecoli_panGEMs__MDDCP5pp: Murein D,D-carboxypeptidase (murein5p3p) (periplasm) | H2O + Two linked disacharide pentapeptide and tripeptide murein units (uncrosslinked, middle of chain) -> D-alanine + Two linked disacharide tetrapeptide and tripeptide murein units (uncrosslinked, middle of chain) | periplasm | - | FLICKFKO_03913 or FLICKFKO_00632 or FLICKFKO_03655 or FLICKFKO_01976 or FLICKFKO_01409 or FLICKFKO_04162 | -
__Ecoli_panGEMs__DSBCGT: DsbC:glutathione thiotransferase | Protein disulfide isomerase II (oxidized) + 2 glutathionate(1-) -> Protein disulfide isomerase II (reduced) + glutathione disulfide(2-) | periplasm | - | FLICKFKO_00920 | -
__Ecoli_panGEMs__DSBGGT: DsbG:glutathione thiotransferase | Periplasmic disulfide isomerase/thiol-disulphide oxidase (oxidized) + 2 glutathionate(1-) -> Periplasmic disulfide isomerase/thiol-disulphide oxidase (reduced) + glutathione disulfide(2-) | periplasm | - | FLICKFKO_03940 | -
__Ecoli_panGEMs__PLIPA2E141pp: Phospholipase A2 (phosphatidylethanolamine, n-C14:1) (periplasm) | H2O + Phosphatidylethanolamine (ditetradec-7-enoyl, n-C14:1) -> 1-Acyl-sn-glycero-3-phosphoethanolamine (n-C14:1) + hydron + myristoleate | periplasm | - | FLICKFKO_05275 | -
__Ecoli_panGEMs__LPLIPAL1E141pp: Lysophospholipase L1 (2-acylglycerophosphoethanolamine, n-C14:1) (periplasm) | 1-Acyl-sn-glycero-3-phosphoethanolamine (n-C14:1) + H2O -> glycerophosphatidylethanolamine + hydron + myristoleate | periplasm | - | FLICKFKO_04029 | -
__Ecoli_panGEMs__PLIPA2E181pp: Phospholipase A2 (phosphatidylethanolamine, n-C18:1) (periplasm) | H2O + Phosphatidylethanolamine (dioctadec-11-enoyl, n-C18:1) -> 1-Acyl-sn-glycero-3-phosphoethanolamine (n-C18:1) + hydron + oleate | periplasm | - | FLICKFKO_05275 | -
__Ecoli_panGEMs__LPLIPAL1E181pp: Lysophospholipase L1 (2-acylglycerophosphoethanolamine, n-C18:1) (periplasm) | 1-Acyl-sn-glycero-3-phosphoethanolamine (n-C18:1) + H2O -> glycerophosphatidylethanolamine + hydron + oleate | periplasm | - | FLICKFKO_04029 | -
__Ecoli_panGEMs__PLIPA2E140pp: Phospholipase A2 (phosphatidylethanolamine, n-C14:0) (periplasm) | H2O + Phosphatidylethanolamine (ditetradecanoyl, n-C14:0) -> 1-myristoyl-sn-glycero-3-phosphoethanolamine zwitterion + hydron + tetradecanoate | periplasm | - | FLICKFKO_05275 | -
__Ecoli_panGEMs__MDDCP3pp: Murein D,D-carboxypeptidase (murein5p5p) (periplasm) | H2O + Two linked disacharide pentapeptide murein units (uncrosslinked, middle of chain) -> D-alanine + Two linked disacharide pentapeptide and tetrapeptide murein units (uncrosslinked, middle of chain) | periplasm | - | FLICKFKO_03913 or FLICKFKO_00632 or FLICKFKO_03655 or FLICKFKO_01976 or FLICKFKO_01409 or FLICKFKO_04162 | -
__Ecoli_panGEMs__AGM4PH: N-Acetyl-D-glucosamine(anhydrous)N-Acetylmuramyl-tetrapeptide beta -1,4-N-acetylglucosaminidase | N-Acetyl-D-glucosamine(anhydrous)N-Acetylmuramyl-tetrapeptide + H2O -> N-acetyl-D-glucosamine + 1,6-anhydrous-N-Acetylmuramyl-tetrapeptide | cytosol | - | FLICKFKO_03213 | -
__Ecoli_panGEMs__AM4PCP: Anhydrous-N-Acetylmuramyl-tetrapeptide L,D-carboxypeptidase | 1,6-anhydrous-N-Acetylmuramyl-tetrapeptide + H2O -> D-alanine + 1,6-anhydrous-N-Acetylmuramyl-tripeptide | cytosol | - | FLICKFKO_03025 | -
__Ecoli_panGEMs__AM4PA: Anhydrous-N-Acetylmuramyl-tetrapeptide amidase | 1,6-anhydrous-N-Acetylmuramyl-tetrapeptide + H2O -> L-alanine-D-glutamate-meso-2,6-diaminoheptanedioate-D-alanine + 1,6-anhydro-N-acetyl-beta-muramate | cytosol | - | FLICKFKO_04560 | -
__Ecoli_panGEMs__MLDCP2App: Murein L,D-carboxypeptidase (murein5p5p) (periplasm) | H2O + Two linked disacharide pentapeptide murein units (uncrosslinked, middle of chain) -> D-alanyl-D-alanine zwitterion + Two linked disacharide pentapeptide and tripeptide murein units (uncrosslinked, middle of chain) | periplasm | - | FLICKFKO_03207 or FLICKFKO_02402 or FLICKFKO_03679 or FLICKFKO_03566 or FLICKFKO_02002 | -
__Ecoli_panGEMs__PGPP120pp: Phosphatidylglycerol phosphate phosphatase (periplasm, n-C14:0) | H2O + Phosphatidylglycerophosphate (didodecanoyl, n-C12:0) -> Phosphatidylglycerol (didodecanoyl, n-C12:0) + phosphate | periplasm | - | FLICKFKO_04116 or FLICKFKO_02882 | -
__Ecoli_panGEMs__PGPP181pp: Phosphatidylglycerol phosphate phosphatase (periplasm, n-C18:1) | H2O + Phosphatidylglycerophosphate (dioctadec-11-enoyl, n-C18:1) -> Phosphatidylglycerol (dioctadec-11-enoyl, n-C18:1) + phosphate | periplasm | - | FLICKFKO_04116 or FLICKFKO_02882 | -
__Ecoli_panGEMs__LPLIPAL2G140: Lysophospholipase L2 (2-acylglycerophosphoglycerol, n-C14:0) | 2-Acyl-sn-glycero-3-phosphoglycerol (n-C14:0) + H2O -> sn-glycero-3-phosphoglycerol(1-) + hydron + tetradecanoate | cytosol | - | FLICKFKO_05271 | -
__Ecoli_panGEMs__LPLIPAL2G160: Lysophospholipase L2 (2-acylglycerophosphoglycerol, n-C16:0) | 2-Acyl-sn-glycero-3-phosphoglycerol (n-C16:0) + H2O -> sn-glycero-3-phosphoglycerol(1-) + hydron + hexadecanoate | cytosol | - | FLICKFKO_05271 | -
__Ecoli_panGEMs__LPLIPAL2G120: Lysophospholipase L2 (2-acylglycerophosphoglycerol, n-C12:0) | 2-Acyl-sn-glycero-3-phosphoglycerol (n-C12:0) + H2O -> dodecanoate + sn-glycero-3-phosphoglycerol(1-) + hydron | cytosol | - | FLICKFKO_05271 | -
__Ecoli_panGEMs__PETNT161pp: Phosphoethanolamine transferase (c-C16:1) | (Kdo)2-lipid A(6-) (E. coli) + Phosphatidylethanolamine (dihexadec-9enoyl, n-C16:1) -> 1,2-di-palmitoleoyl-2-sn-glycerol + Phosphoethanolamine KDO(2)-lipid (A) | periplasm | - | FLICKFKO_00252 | -
__Ecoli_panGEMs__PSSA160: Phosphatidylserine syntase (n-C16:0) | CDP-dipalmitoyl-sn-glycerol(2-) + L-serine -> cytidine 5'-monophosphate(2-) + hydron + Phosphatidylserine (dihexadecanoyl, n-C16:0) | cytosol | - | FLICKFKO_01252 | -
__Ecoli_panGEMs__PGPP161pp: Phosphatidylglycerol phosphate phosphatase (periplasm, n-C16:1) | H2O + Phosphatidylglycerophosphate (dihexadec-9-enoyl, n-C16:1) -> Phosphatidylglycerol (dihexadec-9-enoyl, n-C16:1) + phosphate | periplasm | - | FLICKFKO_04116 or FLICKFKO_02882 | -
__Ecoli_panGEMs__PLIPA1E141pp: Phospholipase A1 (phosphatidylethanolamine, n-C14:1) (periplasm) | H2O + Phosphatidylethanolamine (ditetradec-7-enoyl, n-C14:1) -> 2-Acyl-sn-glycero-3-phosphoethanolamine (n-C14:1) + hydron + myristoleate | periplasm | - | FLICKFKO_05275 | -
__Ecoli_panGEMs__LPLIPAL2E120: Lysophospholipase L2 (2-acylglycerophosphoethanolamine, n-C12:0) | 2-Acyl-sn-glycero-3-phosphoethanolamine (n-C12:0) + H2O -> dodecanoate + glycerophosphatidylethanolamine + hydron | cytosol | - | FLICKFKO_05271 | -
__Ecoli_panGEMs__PLIPA2E120pp: Phospholipase A2 (phosphatidylethanolamine, n-C12:0) (periplasm) | H2O + Phosphatidylethanolamine (didodecanoyl, n-C12:0) -> PE(12:0/0:0) + dodecanoate + hydron | periplasm | - | FLICKFKO_05275 | -
__Ecoli_panGEMs__LPLIPAL2A120: Lysophospholipase L2 (2-acylglycerophosphotidate, n-C12:0) | 2-dodecanoyl-sn-glycerol 3-phosphate + H2O -> dodecanoate + sn-glycerol 3-phosphate(2-) + 2 hydron | cytosol | - | FLICKFKO_05271 | -
__Ecoli_panGEMs__PLIPA2E161pp: Phospholipase A2 (phosphatidylethanolamine, n-C16:1) (periplasm) | H2O + Phosphatidylethanolamine (dihexadec-9enoyl, n-C16:1) -> 1-Acyl-sn-glycero-3-phosphoethanolamine (n-C16:1) + hydron + palmitoleate | periplasm | - | FLICKFKO_05275 | -
__Ecoli_panGEMs__LPLIPAL1E161pp: Lysophospholipase L1 (2-acylglycerophosphoethanolamine, n-C16:1) (periplasm) | 1-Acyl-sn-glycero-3-phosphoethanolamine (n-C16:1) + H2O -> glycerophosphatidylethanolamine + hydron + palmitoleate | periplasm | - | FLICKFKO_04029 | -
__Ecoli_panGEMs__LPLIPAL2A140: Lysophospholipase L2 (2-acylglycerophosphotidate, n-C14:0) | 2-tetradecanoyl-sn-glycerol 3-phosphate + H2O -> sn-glycerol 3-phosphate(2-) + 2 hydron + tetradecanoate | cytosol | - | FLICKFKO_05271 | -
__Ecoli_panGEMs__LPLIPAL2A160: Lysophospholipase L2 (2-acylglycerophosphotidate, n-C16:0) | 2-hexadecanoyl-sn-glycerol 3-phosphate + H2O -> sn-glycerol 3-phosphate(2-) + 2 hydron + hexadecanoate | cytosol | - | FLICKFKO_05271 | -
__Ecoli_panGEMs__LPLIPAL2A161: Lysophospholipase L2 (2-acylglycerophosphotidate, n-C16:1) | 2-hexadec-9-enoyl-sn-glycerol 3-phosphate + H2O -> sn-glycerol 3-phosphate(2-) + 2 hydron + palmitoleate | cytosol | - | FLICKFKO_05271 | -
__Ecoli_panGEMs__LPLIPAL2A180: Lysophospholipase L2 (2-acylglycerophosphotidate, n-C18:0) | 2-octadecanoyl-sn-glycerol 3-phosphate + H2O -> sn-glycerol 3-phosphate(2-) + 2 hydron + octadecanoate | cytosol | - | FLICKFKO_05271 | -
__Ecoli_panGEMs__LPLIPAL2A181: Lysophospholipase L2 (2-acylglycerophosphotidate, n-C18:1) | 2-octadec-11-enoyl-sn-glycerol 3-phosphate + H2O -> sn-glycerol 3-phosphate(2-) + 2 hydron + oleate | cytosol | - | FLICKFKO_05271 | -
__Ecoli_panGEMs__CPMPS: Cyclic pyranopterin monophosphate synthase | GTP(4-) + H2O -> Cyclic pyranopterin monophosphate + diphosphate(3-) | cytosol | - | FLICKFKO_03715 and FLICKFKO_03717 | -
__Ecoli_panGEMs__LIPATPT: Lipoate-ATP adenylate transferase | ATP(4-) + (R)-lipoic acid -> Lipoyl-AMP + diphosphate(3-) | cytosol | - | FLICKFKO_04684 | -
__Ecoli_panGEMs__LIPAMPL: Lipoyl-adenylate protein ligase | Lipoyl-AMP -> adenosine 5'-monophosphate(2-) + Lipoate (protein bound) | cytosol | - | FLICKFKO_04684 | -
__Ecoli_panGEMs__METGLCUR: 1-O-Methyl-Beta-D-glucuronidase | H2O + 1-O-methyl-Beta-D-glucuronate -> D-glucopyranuronate + methanol | cytosol | - | FLICKFKO_02467 | -
__Ecoli_panGEMs__FEENTERES: Enterochelin Esterase (Fe containing) | Fe-enterobactin + H2O -> 2-3-dihydroxybenzoylserine trimer-Fe-III | cytosol | - | FLICKFKO_03961 | -
__Ecoli_panGEMs__FE3DHBZS3R: Fe(III)-(2,3-dihydroxybenzoylserine)3 reductase via NADPH | 2 2-3-dihydroxybenzoylserine trimer-Fe-III + NADPH(4-) -> 2 2-3-dihydroxybenzoylserine trimer + 2 iron(2+) + 3 hydron + NADP(3-) | cytosol | - | FLICKFKO_00746 | -
TEO2M: tellurite methyltransferase | (S)-S-adenosyl-L-methionine + tellurite -> S-adenosyl-L-homocysteine zwitterion + methanetelluronate(1-) | cytosol | - | FLICKFKO_02766 | -
__Ecoli_panGEMs__PAI2I: Phospho-AI-2 isomerase | (2S)-2-hydroxy-3,4-diketopentyl phosphate(2-) -> 3-hydroxy-5-phosphonooxypentane-2,4-dione | cytosol | - | FLICKFKO_02669 | -
__Ecoli_panGEMs__XYHDL: ?-D-xyloside xylohydrolase | H2O + Isoprimeverose -> D-glucopyranose + D-xylopyranose | cytosol | - | FLICKFKO_00142 | -
__Ecoli_panGEMs__PETNT181pp: Phosphoethanolamine transferase (c-C16:1) | (Kdo)2-lipid A(6-) (E. coli) + Phosphatidylethanolamine (dioctadec-11-enoyl, n-C18:1) -> 1,2-di-[(11Z)-octadecenoyl]glycerol + Phosphoethanolamine KDO(2)-lipid (A) | periplasm | - | FLICKFKO_00252 | -
__Ecoli_panGEMs__ACP1p: Acid phosphatase (FMN) | FMN + H2O -> phosphate + riboflavin | periplasm | - | FLICKFKO_04154 | -
__Ecoli_panGEMs__R08991: cyclic bis(3'->5')diguanylate 3'-guanylylhydrolase | Ecoli_panGEMs__C16463 + H2O -> pGpG(3-) | cytosol | - | FLICKFKO_02262 and FLICKFKO_03663 and FLICKFKO_01650 and FLICKFKO_03400 and FLICKFKO_01443 and FLICKFKO_00271 and FLICKFKO_04999 and FLICKFKO_04076 and FLICKFKO_02699 | -
__Ecoli_panGEMs__R00601: S-adenosyl-L-methionine:tRNA 5-(aminomethyl)-2-thiouridylate N-methyltransferase | Ecoli_panGEMs__C11478 + (S)-S-adenosyl-L-methionine -> Ecoli_panGEMs__C04728 + S-adenosyl-L-homocysteine zwitterion | cytosol | - | FLICKFKO_01508 | -
__Ecoli_panGEMs__R10002: 6-carboxy-5,6,7,8-tetrahydropterin ammonia-lyase | Ecoli_panGEMs__cph4 -> 7-carboxylato-7-deazaguanine + Ecoli_panGEMs__nh4 | cytosol | - | FLICKFKO_01060 | -
__Ecoli_panGEMs__R00577: acyl-CoA:L-glutamine N-acyltransferase | Ecoli_panGEMs__acoa + L-glutamine -> Ecoli_panGEMs__C02716 + coenzyme A(4-) | cytosol | - | FLICKFKO_00988 | -
__Ecoli_panGEMs__R12635: N4-acetylcytidine amidohydrolase | Ecoli_panGEMs__C22293 + H2O -> acetate + cytidine | cytosol | - | FLICKFKO_00913 | -
__Ecoli_panGEMs__R04273: peptidylproline cis-trans-isomerase | Ecoli_panGEMs__C03798 -> Ecoli_panGEMs__C03633 | cytosol | - | FLICKFKO_00486 and FLICKFKO_00468 and FLICKFKO_05324 and FLICKFKO_04848 and FLICKFKO_04641 and FLICKFKO_04001 | -
__Ecoli_panGEMs__CCP: ferrocytochrome-c:hydrogen-peroxide oxidoreductase | 2 Ecoli_panGEMs__focytcc553 + Ecoli_panGEMs__h2o2 -> 2 Ecoli_panGEMs__ficytc + 2 H2O | cytosol | - | FLICKFKO_00282 | -
__Ecoli_panGEMs__R11202: [Wnt]-O-(9Z)-hexadec-9-enoyl-L-serine acylhydrolase | Ecoli_panGEMs__C21171 + H2O -> Ecoli_panGEMs__C08362 + Ecoli_panGEMs__C21172 | cytosol | - | FLICKFKO_04866 and FLICKFKO_03861 | -
__Ecoli_panGEMs__R02030: CDP-diacylglycerol:phosphatidylglycerol diacylglycerolphosphotransferase (CMP-forming) | Ecoli_panGEMs__cdpdag_cho + Ecoli_panGEMs__pglyc_cho -> Ecoli_panGEMs__clpn_cho + cytidine 5'-monophosphate(2-) | cytosol | - | FLICKFKO_03272 | -
__Ecoli_panGEMs__GGCLUT2: glutathione gamma-glutamyl cyclotransferase (5-oxo-L-proline producing) | glutathionate(1-) -> Ecoli_panGEMs__5oxpro + L-cysteinylglycine zwitterion | cytosol | - | FLICKFKO_03003 | -
__Ecoli_panGEMs__R05790: 2-O-(alpha-D-mannosyl)-3-phosphoglycerate phosphohydrolase | Ecoli_panGEMs__C11516 + H2O -> Ecoli_panGEMs__manglyc + phosphate | cytosol | - | FLICKFKO_02094 | -
__Ecoli_panGEMs__R09958: (S)-ethylmalonyl-CoA carboxy-lyase (butanoyl-CoA-forming) | Ecoli_panGEMs__C18026 -> butyryl-CoA(4-) + Ecoli_panGEMs__co2 | cytosol | - | FLICKFKO_00896 | -
__Ecoli_panGEMs__FECRMexs: Ferrichrome Fe(III)-loading reaction (spontaneous) | iron(3+) + Ferrichrome minus Fe(III) -> Ferrichrome | extracellular space | - | none (spontaneous) | -
__Ecoli_panGEMs__ARBTNexs: Aerobactin Fe-loading reaction (spontaneous) | aerobactinate(3-) + iron(3+) -> Aerobactin | extracellular space | - | none (spontaneous) | -
__Ecoli_panGEMs__FEOXAMexs: Ferroxamine Fe3-loading reaction (spontaneous) | iron(3+) + Ferroxamine minus Fe(3) -> Generic ferrioxamine-Fe-III | extracellular space | - | none (spontaneous) | -
__Ecoli_panGEMs__FEENTERexs: Enterobactin Fe(III) binding (spontaneous) | enterobactin + iron(3+) -> Fe-enterobactin | extracellular space | - | none (spontaneous) | -
__Ecoli_panGEMs__FE3HOXexs: Fe(III) hydroxamate Fe-loading reaction (spontaneaous) | iron(3+) + Fe(III)hydoxamate, unloaded -> Fe(III)hydroxamate | extracellular space | - | none (spontaneous) | -
__Ecoli_panGEMs__CPGNexs: Coprogen Fe-loading reaction (spontaneaous) | Coprogen unloaded (no Fe(III)) + iron(3+) -> Coprogen | extracellular space | - | none (spontaneous) | -
__Ecoli_panGEMs__FE3DCITexs: Dicitrate Fe(III) binding (spontaneous) | 2 citrate(3-) + iron(3+) -> Fe(III)dicitrate | extracellular space | - | none (spontaneous) | -
__Ecoli_panGEMs__O16AP1pp: O16 antigen polymerase (periplasm) | 2 O16 antigen undecaprenyl diphosphate -> hydron + (O16 antigen)x2 undecaprenyl diphosphate + ditrans,polycis-undecaprenyl diphosphate(3-) | periplasm | - | GAP | -
__Ecoli_panGEMs__O16AP2pp: O16 antigen polymerase (periplasm) | (O16 antigen)x2 undecaprenyl diphosphate + O16 antigen undecaprenyl diphosphate -> hydron + (O16 antigen)x3 undecaprenyl diphosphate + ditrans,polycis-undecaprenyl diphosphate(3-) | periplasm | - | GAP | -
__Ecoli_panGEMs__O16AP3pp: O16 antigen polymerase (periplasm) | (O16 antigen)x3 undecaprenyl diphosphate + O16 antigen undecaprenyl diphosphate -> hydron + (O16 antigen)x4 undecaprenyl diphosphate + ditrans,polycis-undecaprenyl diphosphate(3-) | periplasm | - | GAP | -
__Ecoli_panGEMs__O16A4Lpp: O16 anitgen (x4) ligase (periplasm) | Core oligosaccharide lipid A + (O16 antigen)x4 undecaprenyl diphosphate -> hydron + (O16 antigen)x4 core oligosaccharide lipid A + ditrans,polycis-undecaprenyl diphosphate(3-) | periplasm | - | GAP | -
__Ecoli_panGEMs__2HPTCOAT: 2-hydroxycyclohepta-1,4,6-triene-1-carboxyl-CoA thioesterase | 2-hydroxycyclohepta-1,4,6-triene-1-carboxyl-CoA + H2O -> 2-hydroxycyclohepta-1,4,6-triene-1-carboxylate + coenzyme A(4-) | cytosol | - | GAP | -
ACONTa_1: aconitase (half-reaction A, Citrate hydro-lyase) | citrate(3-) <-> cis-aconitate(3-) + H2O | cytosol | - | FLICKFKO_04552 or FLICKFKO_02884 | -
__Ecoli_panGEMs__FEENTERR4: Fe-enterobactin reduction via nadph | 2 Fe-enterobactin + NADPH(4-) -> 2 enterobactin + 2 iron(2+) + hydron + NADP(3-) | cytosol | - | FLICKFKO_00746 | -
__Ecoli_panGEMs__FE3DCITR5: Ferric-dicitrate reductase via nadph | 2 Fe(III)dicitrate + NADPH(4-) -> 4 citrate(3-) + 2 iron(2+) + hydron + NADP(3-) | cytosol | - | FLICKFKO_00746 | -